Cardiolipin Biosynthesis CL(i-12:0/a-13:0/a-21:0/i-18:0) (SMP0049530, PW050438)

Organism: Homo sapiens
Category: Disease

Reactions and transport
1. NADH + Dihydroxyacetone phosphate + Hydrogen Ion => NAD + Glycerol 3-phosphate; catalyst: Glycerol-3-phosphate dehydrogenase [NAD(+)], cytoplasmic (GPD1)
2. Isododecanoyl-CoA + Glycerol 3-phosphate => Coenzyme A + LPA(i-12:0/0:0); catalyst: Glycerol-3-phosphate acyltransferase 1, mitochondrial (GPAM)
3. LPA(i-12:0/0:0) + Anteisotridecanoyl-CoA => Coenzyme A + PA(i-12:0/a-13:0); catalyst: 1-acyl-sn-glycerol-3-phosphate acyltransferase epsilon (AGPAT5)
4. Cytidine triphosphate + PA(i-12:0/a-13:0) => CDP-DG(i-12:0/a-13:0) + Pyrophosphate; catalyst: Phosphatidate cytidylyltransferase 2 (CDS2); EC 2.7.7.41
5. CDP-DG(i-12:0/a-13:0) + Glycerol 3-phosphate => Cytidine monophosphate + PGP(i-12:0/a-13:0); catalyst: CDP-diacylglycerol--glycerol-3-phosphate 3-phosphatidyltransferase, mitochondrial (PGS1); EC 2.7.8.5
6. Water + PGP(i-12:0/a-13:0) => PG(i-12:0/a-13:0) + Phosphate; catalyst: Phosphatidylglycerophosphatase and protein-tyrosine phosphatase 1 (PTPMT1)
7. PG(i-12:0/a-13:0) + CDP-DG(a-21:0/i-18:0) => Cytidine monophosphate + CL(i-12:0/a-13:0/a-21:0/i-18:0); catalyst: Cardiolipin synthase (CRLS1)

Linked pathways
Glycolysis via Dihydroxyacetone phosphate

Proteins
Phosphatidate cytidylyltransferase 2 (CDS2, O95674); Cardiolipin synthase (CRLS1, Q9UJA2); CDP-diacylglycerol--glycerol-3-phosphate 3-phosphatidyltransferase, mitochondrial (PGS1, Q32NB8); Glycerol-3-phosphate acyltransferase 1, mitochondrial (GPAM, Q9HCL2); Glycerol-3-phosphate dehydrogenase [NAD(+)], cytoplasmic (GPD1, P21695); Phosphatidylglycerophosphatase and protein-tyrosine phosphatase 1 (PTPMT1, Q8WUK0); 1-acyl-sn-glycerol-3-phosphate acyltransferase epsilon (AGPAT5, Q9NUQ2)

Metabolites
Anteisotridecanoyl-CoA; CDP-DG(a-21:0/i-18:0); CDP-DG(i-12:0/a-13:0); CL(i-12:0/a-13:0/a-21:0/i-18:0); Coenzyme A; Cytidine monophosphate; Cytidine triphosphate; Dihydroxyacetone phosphate; Glycerol 3-phosphate; Hydrogen Ion; Isododecanoyl-CoA; LPA(i-12:0/0:0); NAD; NADH; PA(i-12:0/a-13:0); PG(i-12:0/a-13:0); PGP(i-12:0/a-13:0); Phosphate; Pyrophosphate; Water

Description
Cardiolipin (CL) is an important component of the inner mitochondrial membrane where it constitutes about 20% of the total lipid composition. It is essential for the optimal function of numerous enzymes that are involved in mitochondrial energy metabolism. (Wikipedia) Cardiolipin biosynthesis occurs mainly in the mitochondria, but there also exists an alternative synthesis route for CDP-diacylglycerol that takes place in the endoplasmic reticulum. This second route may supplement this pathway. All membrane-localized enzymes are coloured dark green in the image. First, dihydroxyacetone phosphate (or glycerone phosphate) from glycolysis is used by the cytosolic enzyme glycerol-3-phosphate dehydrogenase [NAD(+)] to synthesize sn-glycerol 3-phosphate. Second, the mitochondrial outer membrane enzyme glycerol-3-phosphate acyltransferase esterifies an acyl-group to the sn-1 position of sn-glycerol 3-phosphate to form 1-acyl-sn-glycerol 3-phosphate (lysophosphatidic acid or LPA). Third, the enzyme 1-acyl-sn-glycerol-3-phosphate acyltransferase converts LPA into phosphatidic acid (PA or 1,2-diacyl-sn-glycerol 3-phosphate) by esterifying an acyl-group to the sn-2 position of the glycerol backbone. PA is then transferred to the inner mitochondrial membrane to continue cardiolipin synthesis. Fourth, magnesium-dependent phosphatidate cytidylyltransferase catalyzes the conversion of PA into CDP-diacylglycerol. Fifth, CDP-diacylglycerol--glycerol-3-phosphate 3-phosphatidyltransferase synthesizes phosphatidylglycerophosphate (PGP). Sixth, phosphatidylglycerophosphatase and protein-tyrosine phosphatase dephosphorylates PGP to form phosphatidylglycerol (PG). Last, cardiolipin synthase catalyzes the synthesis of cardiolipin by transferring a phosphatidyl group from a second CDP-diacylglycerol to PG. It requires a divalent metal cation cofactor. Newly synthesized cardiolipins undergo remodeling, a process carried out by the enzyme tafazzin. A mutated tafazzin gene disrupts this post-synthetic remodeling and causes Barth syndrome (BTHS), an X-linked human disease (PMID: 16973164). BTHS patients seem to lack acyl specificity and consequently, many potential cardiolipin species can exist (PMID: 16226238).

References
PMID 16678169, PMID 21173190, PMID 22409430, PMID 18238778, PMID 16460752, PMID 24549054, PMID 7772607, PMID 14702039, PMID 17974005